AGORA2 Myroides odoratimimus CCUG 12700: Alanine and aspartate metabolism
Organism: Myroides odoratimimus CCUG 12700
9 reactions and 18 genes.
Reactions are grouped by the subsystem they have in other AGORA2 strains.

1. Alanine dehydrogenase (EC 1.4.1.1)
   L-alanine + Water + Nicotinamide adenine dinucleotide ⇌ proton + Nicotinamide adenine dinucleotide - reduced + Ammonium + Pyruvate  (cytoplasm)
   Genes: HMPREF9713_RS06195

2. Alanine Racemase, EC 5.1.1.1
   L-alanine ⇌ D-alanine  (cytoplasm)
   Genes: HMPREF9713_RS15110

3. D-alanine--D-alanine ligase (EC 6.3.2.4)
   2 D-alanine + ATP → ADP + D-Alanyl-D-alanine + proton + hydrogenphosphate  (cytoplasm)

4. Argininosuccinate Lyase, EC 4.3.2.1
   N(omega)-(L-Arginino)succinate ⇌ L-arginine + Fumarate  (cytoplasm)
   Genes: HMPREF9713_RS10205

5. Argininosuccinate Synthase, EC 6.3.4.5
   L-aspartate + ATP + L-citrulline → AMP + N(omega)-(L-Arginino)succinate + proton + Diphosphate  (cytoplasm)
   Genes: HMPREF9713_RS10235

6. asparagine synthetase, EC 6.3.1.1
   L-aspartate + ATP + Ammonium → AMP + L-asparagine + proton + Diphosphate  (cytoplasm)
   Genes: HMPREF9713_RS10815

7. L-Asparagine Amidohydrolase / Cyanoamino Acid Metabolism / Nitrogen Metabolism Ec:3.5.1.1 Ec:3.5.1.38
   L-asparagine + Water → L-aspartate + Ammonium  (cytoplasm)
   Genes: HMPREF9713_RS17615

8. L-aspartase, EC 4.3.1.1
   L-aspartate → Fumarate + Ammonium  (cytoplasm)
   Genes: HMPREF9713_RS14590 or HMPREF9713_RS11300

9. Aspartate Transaminase, EC 2.6.1.1
   2-Oxoglutarate + L-aspartate ⇌ L-glutamate + Oxaloacetate  (cytoplasm)
   Genes: HMPREF9713_RS04440 or HMPREF9713_RS02080 or HMPREF9713_RS01775 or HMPREF9713_RS12725 or HMPREF9713_RS04430 or HMPREF9713_RS02175 or HMPREF9713_RS01440 or HMPREF9713_RS07420 or HMPREF9713_RS05780 or HMPREF9713_RS08495

Genes: HMPREF9713_RS06195, HMPREF9713_RS15110, HMPREF9713_RS10205, HMPREF9713_RS10235, HMPREF9713_RS10815, HMPREF9713_RS14590, HMPREF9713_RS11300, HMPREF9713_RS04440, HMPREF9713_RS02080, HMPREF9713_RS01775, HMPREF9713_RS12725, HMPREF9713_RS04430, HMPREF9713_RS02175, HMPREF9713_RS01440, HMPREF9713_RS07420, HMPREF9713_RS05780, HMPREF9713_RS08495, HMPREF9713_RS17615